One subsystem of SRR9220153.asm1 (Gibbons-Lab/2021_microbiome_course_data), a genome-scale metabolic model of an organism or community that the file does not name: 14 reactions and 20 genes.
The model file names no subsystems; reactions are grouped by the subsystem or pathway that their identifiers have in BiGG, VMH, KEGG or MetaCyc, so a group may be only a fragment of its pathway.

- Butanol + NADP+ -> Butanal + H+ + NADPH in the cytosol. Alcohol dehydrogenase (butanol) NADP depnedent (EC 1.1.1.-, 1.1.1.1, 1.1.1.188, 1.1.1.2, 1.1.1.21), encoded by k141_18_47. KEGG R03545; MetaNetX MNXR95729.
- Butanal + H+ + NADH <-> 1-Butanol + NAD+ in the cytosol. Butanol synthase (EC 1.1.1.-), encoded by k141_118_3 or k141_18_47 or k141_253_78 or k141_292_39 or k141_43_1 or k141_92_5. Rhea 33199, 33200; KEGG R03544; MetaNetX MNXR95728.
- Butanal + H+ + NADPH -> 1-Butanol + NADP+ in the cytosol. Butanol synthase (NADPH) (EC 1.1.1.-, 1.1.1.1, 1.1.1.188, 1.1.1.2, 1.1.1.21), encoded by k141_18_47 or k141_230_11. KEGG R03545; MetaNetX MNXR95729.
- (R)-3-Hydroxybutanoate + NAD+ <-> Acetoacetate + H+ + NADH in the cytosol. 3-HYDROXYBUTYRATE-DEHYDROGENASE-RXN (EC 1.1.1.30), encoded by k141_289_23. Rhea 20521, 20522; KEGG R01361; MetaNetX MNXR96232.
- Butanoyl-CoA + H+ + NADPH -> Butanal + CoA + NADP+ in the cytosol. BNOCA, encoded by k141_18_47.
- Butanoyl-CoA + H+ + NADH -> Butanal + CoA + NAD+ in the cytosol. Butyryl-coA reductase (NADH) (EC 1.2.1.10, 1.2.1.57, 1.2.1.87), encoded by k141_18_47. Rhea 22968, 22969; KEGG R01172; MetaNetX MNXR96320.
- R R 2 3 Butanediol + NAD+ <-> R Acetoin + H+ + NADH in the cytosol. R R  butanediol dehydrogenase (EC 1.1.1.4), encoded by k141_139_32 or k141_149_54 or k141_299_47 or k141_55_83. MetaNetX MNXR96327.
- R Acetoin + NAD+ -> Diacetyl + H+ + NADH in the cytosol. Acetoin dehydrogenase (EC 1.1.1.303), encoded by k141_253_78 or k141_289_23. Rhea 22900, 22901; KEGG R02855; MetaNetX MNXR95419.
- Diacetyl + NADH + H+ -> R Acetoin + NAD+ in the cytosol. ACTD_1, encoded by k141_231_51.
- R Acetoin + NADP+ -> Diacetyl + H+ + NADPH in the cytosol. Acetoin dehydrogenase, encoded by k141_253_78 or k141_289_23. KEGG R02856; MetaNetX MNXR95421.
- Diacetyl + NADH + H+ -> S-acetoin + NAD+ in the cytosol. SAOR, encoded by k141_231_51.
- Acetaldehyde + Acetyl-CoA + H+ + NADH <-> S-acetoin + CoA + NAD+ in the cytosol. AAAN, encoded by k141_11_69.
- CO2 + H2O <-> H+ + Bicarbonate in the cytosol. HCO3 equilibration reaction (EC 4.2.1.1), encoded by k141_285_11 or k141_95_11 (can also be spontaneous). Rhea 10748, 10749; KEGG R00132, R10092; MetaNetX MNXR100482.
- Hydroxymethylglutaryl CoA -> Acetoacetate + Acetyl-CoA in the cytosol. HMGL_2, encoded by k141_111_78 or k141_117_91 or k141_297_75 or k141_78_5.

Subsystem: Butanoate metabolism